45979.5 (emmamglass/ProbioticsAndWomensHealth): Glycerolipid metabolism
Organism: Nocardia pseudobrasiliensis
12 reactions and 76 genes.
The model file names no subsystems; reactions are grouped by the subsystem or pathway that their identifiers have in BiGG, VMH, KEGG or MetaCyc, so a group may be only a fragment of its pathway.
Gene identifiers with a prefix, such as noz:DMB37_24085, appear to be sequence matches in KEGG and can belong to other species.

- Triglyceride + CoA ⇌ 1,2-Diacyl-sn-glycerol + Acyl-CoA in the cytosol. Acyl-Coa:1,2-Diacyl-Sn-Glycerol O-Acyltransferase (EC 2.3.1.20), encoded by noz:DMB37_24085 or ntp:CRH09_00800 or ntp:CRH09_32185 or ntp:CRH09_00795 or ntp:CRH09_32520 or nno:NONO_c01920 or mit:OCO_47920 or ntp:CRH09_14050 or nfr:ERS450000_00072 or nsr:NS506_04681 or sge:DWG14_07367 or ntp:CRH09_05020 or ntp:CRH09_00790 or ntp:CRH09_00805 or ntp:CRH09_04400 or noz:DMB37_21735 or gta:BCM27_01545 or nno:NONO_c29560 or req:REQ_11260 or noz:DMB37_28240 or ntp:CRH09_04960 or ntp:CRH09_00130 or nno:NONO_c48840 or rhb:NY08_4258 or noz:DMB37_06335 or gom:D7316_03457 or gbr:Gbro_0210 or gom:D7316_01828 or ntp:CRH09_16335.
- H2O + 1,2-Diacyl-sn-glycerol ⇌ Glyceride + Carboxylic acid + H+ in the cytosol. Diacylglycerol Acylhydrolase (EC 3.1.1.3, 3.1.1.79), encoded by nno:NONO_c45090 or nah:F5544_12985 or rop:ROP_48190 or nno:NONO_c04440 or rop:ROP_15770 or lse:F1C12_12685 or noz:DMB37_04915 or roa:Pd630_LPD06068 or cgs:C624_08205 or nbr:O3I_004150 or mara:D0851_15445 or nno:NONO_c29580 or noz:DMB37_16205 or mab:MAB_4351 or rop:ROP_64340 or kit:CFP65_7570 or rha:RHA1_ro04722 or roa:Pd630_LPD03039 or roa:Pd630_LPD01228 or rhs:A3Q41_01124 or rrz:CS378_05460.
- H2O + Glyceride ⇌ Carboxylic acid + H+ + Glycerol in the cytosol. Monoacylglycerol Acylhydrolase (EC 3.1.1.23, 3.1.1.79), encoded by kphy:AOZ06_28015 or nbr:O3I_011180 or nno:NONO_c21720 or mrm:A7982_03111 or mrm:A7982_13246.
- ATP + Glycerol ⇌ ADP + H+ + Glycerol-3-phosphate in the cytosol. ATP:glycerol 3-phosphotransferase (EC 2.7.1.30), encoded by ntp:CRH09_31780 or nah:F5544_08430 or ntp:CRH09_06445.
- Glycerol-3-phosphate + H2O → Glycerol + Phosphate in the cytosol. Sn-Glycerol-3-Phosphate Phosphohydrolase (EC 3.1.3.21), encoded by apak:AP3564_14910 or jte:ASJ30_01335 or ntp:CRH09_13920 or gom:D7316_01316.
- NAD + Glycerol ⇌ NADH + H+ + Glycerone in the cytosol. Glycerol:Nad+ 2-Oxidoreductase (EC 1.1.1.6), encoded by nbr:O3I_036940.
- ATP + 1,2-Diacyl-sn-glycerol ⇌ ADP + H+ + 1,2-diacyl-sn-glycerol 3-phosphate in the cytosol. ATP:1,2-diacylglycerol 3-phosphotransferase (EC 2.7.1.107), encoded by atf:Ach5_48170 or pcag:NCTC12856_00408 or srw:TUE45_02128 or ntp:CRH09_10050.
- Diglucosyl-diacylglycerol + Phosphatidylglycerol ⇌ Glycerophosphoglycoglycerolipid + 1,2-Diacyl-sn-glycerol in the cytosol. Phosphatidylglycerol:Membrane-Derived-Oligosaccharide-D-Glucose Glycerophosphotransferase (EC 2.7.8.20), encoded by orn:DV701_17895.
- UDP-galactose + 1,2-Diacyl-sn-glycerol ⇌ MGDG + UDP in the cytosol. UDPgalactose:1,2-diacylglycerol 3-beta-D-galactosyltransferase (EC 2.4.1.46), encoded by kbs:EPA93_38290.
- 2,3-Di-O-acyl-1-O-(6-O-alpha-D-galactosyl-beta-D-galactosyl)-D- glycerol + H2O ⇌ MGDG + alpha-D-Galactose in the cytosol. Digalactosyl-diacylglycerol galactohydrolase (EC 3.2.1.22), encoded by ntp:CRH09_33260.
- H2O + Triglyceride ⇌ 1,2-Diacyl-sn-glycerol + Fatty acid + H+ in the cytosol. Triacylglycerol acylhydrolase (EC 3.1.1.3), encoded by nno:NONO_c45090 or nah:F5544_12985 or rop:ROP_48190 or nno:NONO_c04440 or rop:ROP_15770 or lse:F1C12_12685 or noz:DMB37_04915 or roa:Pd630_LPD06068 or cgs:C624_08205 or nbr:O3I_004150 or mara:D0851_15445 or nno:NONO_c29580 or noz:DMB37_16205 or mab:MAB_4351 or rop:ROP_64340 or kit:CFP65_7570 or rha:RHA1_ro04722 or roa:Pd630_LPD03039 or roa:Pd630_LPD01228 or rhs:A3Q41_01124 or rrz:CS378_05460.
- D-Glyceraldehyde + H2O + NAD → NADH + 2 H+ + Glycerate in the cytosol. D-Glyceraldehyde:Nad+ Oxidoreductase (EC 1.2.1.3), encoded by nod:FOH10_29825 or cgd:CR3_4330 or ntp:CRH09_06500 or sge:DWG14_07851 or asoc:CB4_03347 or nah:F5544_44145.

Genes: noz:DMB37_24085, ntp:CRH09_00800, ntp:CRH09_32185, ntp:CRH09_00795, ntp:CRH09_32520, nno:NONO_c01920, mit:OCO_47920, ntp:CRH09_14050, nfr:ERS450000_00072, nsr:NS506_04681, sge:DWG14_07367, ntp:CRH09_05020, ntp:CRH09_00790, ntp:CRH09_00805, ntp:CRH09_04400, noz:DMB37_21735, gta:BCM27_01545, nno:NONO_c29560, req:REQ_11260, noz:DMB37_28240, ntp:CRH09_04960, ntp:CRH09_00130, nno:NONO_c48840, rhb:NY08_4258, noz:DMB37_06335, gom:D7316_03457, gbr:Gbro_0210, gom:D7316_01828, ntp:CRH09_16335, nno:NONO_c45090, nah:F5544_12985, rop:ROP_48190, nno:NONO_c04440, rop:ROP_15770, lse:F1C12_12685, noz:DMB37_04915, roa:Pd630_LPD06068, cgs:C624_08205, nbr:O3I_004150, mara:D0851_15445, nno:NONO_c29580, noz:DMB37_16205, mab:MAB_4351, rop:ROP_64340, kit:CFP65_7570, rha:RHA1_ro04722, roa:Pd630_LPD03039, roa:Pd630_LPD01228, rhs:A3Q41_01124, rrz:CS378_05460, kphy:AOZ06_28015, nbr:O3I_011180, nno:NONO_c21720, mrm:A7982_03111, mrm:A7982_13246, ntp:CRH09_33260, ntp:CRH09_31780, nah:F5544_08430, ntp:CRH09_06445, atf:Ach5_48170, pcag:NCTC12856_00408, srw:TUE45_02128, ntp:CRH09_10050, nod:FOH10_29825, cgd:CR3_4330, ntp:CRH09_06500, sge:DWG14_07851, asoc:CB4_03347, nah:F5544_44145, orn:DV701_17895, apak:AP3564_14910, jte:ASJ30_01335, ntp:CRH09_13920, gom:D7316_01316, nbr:O3I_036940, kbs:EPA93_38290